# Sulfur cycle - Methylobacterium fujisawaense
KEGG pathway mfuj01320
Organism: Methylobacterium fujisawaense (Prokaryotes > Bacteria > Alphaproteobacteria > Methylobacterium)
The steps and any description are KEGG's general ones. This genome's genes are matched to them by orthology.
Only part of this genome's gene assignments is listed here.
Class: Pathway map

Sulfur is one of the six most common chemical elements CHNOPS that constitute living organisms. This map shows a biogeochemical cycle of sulfur compounds and how different microorganisms are responsible for chemical transformations under different environments including atmospheric, hydrospheric and lithospheric environments. Details of chemical reactions and responsible enzymes are shown in map00920 for Sulfur metabolism. Here chemical transformations are represented by KEGG modules, including sulfur reduction from elemental sulfur to hydrogen sulfide by sulfur-reducing bacteria and archaea, sulfide oxidation from hydrogen sulfide to elemental sulfur by sulfur-oxidizing phototrophs, sulfur oxidataion from thiosulfate to sulfate by sulfur-oxidizing chemotrophs, dissimilatory sulfate reduction by sulfate-reducing bacteria and archaea, and assimilatory sulfate reduction by both prokaryotes and eukaryotes excluding animals.

Assimilatory sulfate reduction, sulfate => H2S (module M00176, complete in this genome):
1) Sulfate => Adenylyl sulfate. ATP + Sulfate <=> Diphosphate + Adenylyl sulfate (R00529, EC 2.7.7.4). Catalysed by sulfate adenylyltransferase subunit 1: cysN (ABC766_31435); sulfate adenylyltransferase subunit 2: cysD (ABC766_31440).
2) Adenylyl sulfate => 3'-Phosphoadenylyl sulfate. ATP + Adenylyl sulfate <=> ADP + 3'-Phosphoadenylyl sulfate (R00509, EC 2.7.1.25). Catalysed by adenylylsulfate kinase: cysC (ABC766_30970).
3) 3'-Phosphoadenylyl sulfate => Sulfite. Reaction R02021.
4) Sulfite => Hydrogen sulfide. Reaction R00858 or R00859.

Further reactions:
- Thiosulfate => Tetrathionate. 2 Thiosulfate + 2 Ferricytochrome c <=> Tetrathionate + 2 Ferrocytochrome c (R00029, EC 1.8.2.2). Catalysed by thiosulfate dehydrogenase: ABC766_07440.
- Thiosulfate => Sulfate. Thiosulfate + 5 H2O + 8 Ferricytochrome c <=> 2 Sulfate + 8 Ferrocytochrome c + 10 H+ (R10151). Catalysed by L-cysteine S-thiosulfotransferase: soxA (ABC766_07345); L-cysteine S-thiosulfotransferase: soxX (ABC766_07360); sulfane dehydrogenase subunit SoxC: soxC (ABC766_07335); sulfur-oxidizing protein SoxZ: soxZ (ABC766_07350).

Modules complete in this genome:
- Cysteine biosynthesis, serine => cysteine (M00021)
- Assimilatory sulfate reduction, sulfate => H2S (M00176)
- Sulfur oxidation, SOX system, thiosulfate => sulfate (M00595)
